Diacylglycerol O-acyltransferase (Diacylglycerol O-acyltransferase 1, DGAT1, UniProt O75907) (part 17 of 91)

Organism: Homo sapiens

Reactions catalysed:
DG(22:0/22:2(13Z,16Z)/0:0) + Erucoyl-CoA => TG(22:0/22:2(13Z,16Z)/22:1(13Z)) + Coenzyme A
DG(22:0/22:2(13Z,16Z)/0:0) + Nervonoyl-CoA => TG(22:0/22:2(13Z,16Z)/24:1(15Z)) + Coenzyme A
DG(22:0/22:2(13Z,16Z)/0:0) + Linoleoyl-CoA => TG(22:0/22:2(13Z,16Z)/18:2(9Z,12Z)) + Coenzyme A
DG(22:0/22:2(13Z,16Z)/0:0) + γ-Linolenoyl-CoA => TG(22:0/22:2(13Z,16Z)/18:3(6Z,9Z,12Z)) + Coenzyme A
DG(22:0/22:2(13Z,16Z)/0:0) + Arachidonyl-CoA => TG(22:0/22:2(13Z,16Z)/20:4(5Z,8Z,11Z,14Z)) + Coenzyme A
DG(22:0/22:2(13Z,16Z)/0:0) + Docosadienoyl-CoA => TG(22:0/22:2(13Z,16Z)/22:2(13Z,16Z)) + Coenzyme A
DG(22:0/22:2(13Z,16Z)/0:0) + Adrenoyl-CoA => TG(22:0/22:2(13Z,16Z)/22:4(7Z,10Z,13Z,16Z)) + Coenzyme A
DG(22:0/22:2(13Z,16Z)/0:0) + Osbondoyl-CoA => TG(22:0/22:2(13Z,16Z)/22:5(4Z,7Z,10Z,13Z,16Z)) + Coenzyme A
DG(22:0/22:2(13Z,16Z)/0:0) + α-Linolenoyl-CoA => TG(22:0/22:2(13Z,16Z)/18:3(9Z,12Z,15Z)) + Coenzyme A
DG(22:0/22:2(13Z,16Z)/0:0) + Stearidonoyl-CoA => TG(22:0/22:2(13Z,16Z)/18:4(6Z,9Z,12Z,15Z)) + Coenzyme A
DG(22:0/22:2(13Z,16Z)/0:0) + Eicosatetraenoyl-CoA => TG(22:0/22:2(13Z,16Z)/20:4(8Z,11Z,14Z,17Z)) + Coenzyme A
DG(22:0/22:2(13Z,16Z)/0:0) + Eicosapentaenoyl-CoA => TG(22:0/22:2(13Z,16Z)/20:5(5Z,8Z,11Z,14Z,17Z)) + Coenzyme A
DG(22:0/22:2(13Z,16Z)/0:0) + Clupanodonoyl-CoA => TG(22:0/22:2(13Z,16Z)/22:5(7Z,10Z,13Z,16Z,19Z)) + Coenzyme A
DG(22:0/22:2(13Z,16Z)/0:0) + Docosahexaenoyl-CoA => TG(22:0/22:2(13Z,16Z)/22:6(4Z,7Z,10Z,13Z,16Z,19Z)) + Coenzyme A
DG(22:0/22:4(7Z,10Z,13Z,16Z)/0:0) + Docosanoyl-CoA => TG(22:0/22:4(7Z,10Z,13Z,16Z)/22:0) + Coenzyme A
DG(22:0/22:4(7Z,10Z,13Z,16Z)/0:0) + Tetracosanoyl-CoA   => TG(22:0/22:4(7Z,10Z,13Z,16Z)/24:0) + Coenzyme A
DG(22:0/22:4(7Z,10Z,13Z,16Z)/0:0) + Myristoleoyl-CoA => TG(22:0/22:4(7Z,10Z,13Z,16Z)/14:1(9Z)) + Coenzyme A
DG(22:0/22:4(7Z,10Z,13Z,16Z)/0:0) + Palmitoleyl-CoA => TG(22:0/22:4(7Z,10Z,13Z,16Z)/16:1(9Z)) + Coenzyme A
DG(22:0/22:4(7Z,10Z,13Z,16Z)/0:0) + cis-Vaccenoyl-CoA => TG(22:0/22:4(7Z,10Z,13Z,16Z)/18:1(11Z)) + Coenzyme A
DG(22:0/22:4(7Z,10Z,13Z,16Z)/0:0) + Oleoyl-CoA => TG(22:0/22:4(7Z,10Z,13Z,16Z)/18:1(9Z)) + Coenzyme A
DG(22:0/22:4(7Z,10Z,13Z,16Z)/0:0) + Gondoyl-CoA => TG(22:0/22:4(7Z,10Z,13Z,16Z)/20:1(11Z)) + Coenzyme A
DG(22:0/22:4(7Z,10Z,13Z,16Z)/0:0) + Meadoyl-CoA => TG(22:0/22:4(7Z,10Z,13Z,16Z)/20:3(5Z,8Z,11Z)) + Coenzyme A
DG(22:0/22:4(7Z,10Z,13Z,16Z)/0:0) + Erucoyl-CoA => TG(22:0/22:4(7Z,10Z,13Z,16Z)/22:1(13Z)) + Coenzyme A
DG(22:0/22:4(7Z,10Z,13Z,16Z)/0:0) + Nervonoyl-CoA => TG(22:0/22:4(7Z,10Z,13Z,16Z)/24:1(15Z)) + Coenzyme A
DG(22:0/22:4(7Z,10Z,13Z,16Z)/0:0) + Linoleoyl-CoA => TG(22:0/22:4(7Z,10Z,13Z,16Z)/18:2(9Z,12Z)) + Coenzyme A
DG(22:0/22:4(7Z,10Z,13Z,16Z)/0:0) + γ-Linolenoyl-CoA => TG(22:0/22:4(7Z,10Z,13Z,16Z)/18:3(6Z,9Z,12Z)) + Coenzyme A
DG(22:0/22:4(7Z,10Z,13Z,16Z)/0:0) + Arachidonyl-CoA => TG(22:0/22:4(7Z,10Z,13Z,16Z)/20:4(5Z,8Z,11Z,14Z)) + Coenzyme A
DG(22:0/22:4(7Z,10Z,13Z,16Z)/0:0) + Docosadienoyl-CoA => TG(22:0/22:4(7Z,10Z,13Z,16Z)/22:2(13Z,16Z)) + Coenzyme A
DG(22:0/22:4(7Z,10Z,13Z,16Z)/0:0) + Adrenoyl-CoA => TG(22:0/22:4(7Z,10Z,13Z,16Z)/22:4(7Z,10Z,13Z,16Z)) + Coenzyme A
DG(22:0/22:4(7Z,10Z,13Z,16Z)/0:0) + Osbondoyl-CoA => TG(22:0/22:4(7Z,10Z,13Z,16Z)/22:5(4Z,7Z,10Z,13Z,16Z)) + Coenzyme A
DG(22:0/22:4(7Z,10Z,13Z,16Z)/0:0) + α-Linolenoyl-CoA => TG(22:0/22:4(7Z,10Z,13Z,16Z)/18:3(9Z,12Z,15Z)) + Coenzyme A
DG(22:0/22:4(7Z,10Z,13Z,16Z)/0:0) + Stearidonoyl-CoA => TG(22:0/22:4(7Z,10Z,13Z,16Z)/18:4(6Z,9Z,12Z,15Z)) + Coenzyme A
DG(22:0/22:4(7Z,10Z,13Z,16Z)/0:0) + Eicosatetraenoyl-CoA => TG(22:0/22:4(7Z,10Z,13Z,16Z)/20:4(8Z,11Z,14Z,17Z)) + Coenzyme A
DG(22:0/22:4(7Z,10Z,13Z,16Z)/0:0) + Eicosapentaenoyl-CoA => TG(22:0/22:4(7Z,10Z,13Z,16Z)/20:5(5Z,8Z,11Z,14Z,17Z)) + Coenzyme A
DG(22:0/22:4(7Z,10Z,13Z,16Z)/0:0) + Clupanodonoyl-CoA => TG(22:0/22:4(7Z,10Z,13Z,16Z)/22:5(7Z,10Z,13Z,16Z,19Z)) + Coenzyme A
DG(22:0/22:4(7Z,10Z,13Z,16Z)/0:0) + Docosahexaenoyl-CoA => TG(22:0/22:4(7Z,10Z,13Z,16Z)/22:6(4Z,7Z,10Z,13Z,16Z,19Z)) + Coenzyme A
DG(22:0/22:5(4Z,7Z,10Z,13Z,16Z)/0:0) + Docosanoyl-CoA => TG(22:0/22:5(4Z,7Z,10Z,13Z,16Z)/22:0) + Coenzyme A
DG(22:0/22:5(4Z,7Z,10Z,13Z,16Z)/0:0) + Tetracosanoyl-CoA   => TG(22:0/22:5(4Z,7Z,10Z,13Z,16Z)/24:0) + Coenzyme A
DG(22:0/22:5(4Z,7Z,10Z,13Z,16Z)/0:0) + Myristoleoyl-CoA => TG(22:0/22:5(4Z,7Z,10Z,13Z,16Z)/14:1(9Z)) + Coenzyme A
DG(22:0/22:5(4Z,7Z,10Z,13Z,16Z)/0:0) + Palmitoleyl-CoA => TG(22:0/22:5(4Z,7Z,10Z,13Z,16Z)/16:1(9Z)) + Coenzyme A
DG(22:0/22:5(4Z,7Z,10Z,13Z,16Z)/0:0) + cis-Vaccenoyl-CoA => TG(22:0/22:5(4Z,7Z,10Z,13Z,16Z)/18:1(11Z)) + Coenzyme A
DG(22:0/22:5(4Z,7Z,10Z,13Z,16Z)/0:0) + Oleoyl-CoA => TG(22:0/22:5(4Z,7Z,10Z,13Z,16Z)/18:1(9Z)) + Coenzyme A
DG(22:0/22:5(4Z,7Z,10Z,13Z,16Z)/0:0) + Gondoyl-CoA => TG(22:0/22:5(4Z,7Z,10Z,13Z,16Z)/20:1(11Z)) + Coenzyme A
DG(22:0/22:5(4Z,7Z,10Z,13Z,16Z)/0:0) + Meadoyl-CoA => TG(22:0/22:5(4Z,7Z,10Z,13Z,16Z)/20:3(5Z,8Z,11Z)) + Coenzyme A
DG(22:0/22:5(4Z,7Z,10Z,13Z,16Z)/0:0) + Erucoyl-CoA => TG(22:0/22:5(4Z,7Z,10Z,13Z,16Z)/22:1(13Z)) + Coenzyme A
DG(22:0/22:5(4Z,7Z,10Z,13Z,16Z)/0:0) + Nervonoyl-CoA => TG(22:0/22:5(4Z,7Z,10Z,13Z,16Z)/24:1(15Z)) + Coenzyme A
DG(22:0/22:5(4Z,7Z,10Z,13Z,16Z)/0:0) + Linoleoyl-CoA => TG(22:0/22:5(4Z,7Z,10Z,13Z,16Z)/18:2(9Z,12Z)) + Coenzyme A
DG(22:0/22:5(4Z,7Z,10Z,13Z,16Z)/0:0) + γ-Linolenoyl-CoA => TG(22:0/22:5(4Z,7Z,10Z,13Z,16Z)/18:3(6Z,9Z,12Z)) + Coenzyme A
DG(22:0/22:5(4Z,7Z,10Z,13Z,16Z)/0:0) + Arachidonyl-CoA => TG(22:0/22:5(4Z,7Z,10Z,13Z,16Z)/20:4(5Z,8Z,11Z,14Z)) + Coenzyme A
DG(22:0/22:5(4Z,7Z,10Z,13Z,16Z)/0:0) + Docosadienoyl-CoA => TG(22:0/22:5(4Z,7Z,10Z,13Z,16Z)/22:2(13Z,16Z)) + Coenzyme A
DG(22:0/22:5(4Z,7Z,10Z,13Z,16Z)/0:0) + Adrenoyl-CoA => TG(22:0/22:5(4Z,7Z,10Z,13Z,16Z)/22:4(7Z,10Z,13Z,16Z)) + Coenzyme A
DG(22:0/22:5(4Z,7Z,10Z,13Z,16Z)/0:0) + Osbondoyl-CoA => TG(22:0/22:5(4Z,7Z,10Z,13Z,16Z)/22:5(4Z,7Z,10Z,13Z,16Z)) + Coenzyme A
DG(22:0/22:5(4Z,7Z,10Z,13Z,16Z)/0:0) + α-Linolenoyl-CoA => TG(22:0/22:5(4Z,7Z,10Z,13Z,16Z)/18:3(9Z,12Z,15Z)) + Coenzyme A
DG(22:0/22:5(4Z,7Z,10Z,13Z,16Z)/0:0) + Stearidonoyl-CoA => TG(22:0/22:5(4Z,7Z,10Z,13Z,16Z)/18:4(6Z,9Z,12Z,15Z)) + Coenzyme A
DG(22:0/22:5(4Z,7Z,10Z,13Z,16Z)/0:0) + Eicosatetraenoyl-CoA => TG(22:0/22:5(4Z,7Z,10Z,13Z,16Z)/20:4(8Z,11Z,14Z,17Z)) + Coenzyme A
DG(22:0/22:5(4Z,7Z,10Z,13Z,16Z)/0:0) + Eicosapentaenoyl-CoA => TG(22:0/22:5(4Z,7Z,10Z,13Z,16Z)/20:5(5Z,8Z,11Z,14Z,17Z)) + Coenzyme A
DG(22:0/22:5(4Z,7Z,10Z,13Z,16Z)/0:0) + Clupanodonoyl-CoA => TG(22:0/22:5(4Z,7Z,10Z,13Z,16Z)/22:5(7Z,10Z,13Z,16Z,19Z)) + Coenzyme A
DG(22:0/22:5(4Z,7Z,10Z,13Z,16Z)/0:0) + Docosahexaenoyl-CoA => TG(22:0/22:5(4Z,7Z,10Z,13Z,16Z)/22:6(4Z,7Z,10Z,13Z,16Z,19Z)) + Coenzyme A
DG(22:0/18:3(9Z,12Z,15Z)/0:0) + Docosanoyl-CoA => TG(22:0/18:3(9Z,12Z,15Z)/22:0) + Coenzyme A
DG(22:0/18:3(9Z,12Z,15Z)/0:0) + Tetracosanoyl-CoA   => TG(22:0/18:3(9Z,12Z,15Z)/24:0) + Coenzyme A
DG(22:0/18:3(9Z,12Z,15Z)/0:0) + Myristoleoyl-CoA => TG(22:0/18:3(9Z,12Z,15Z)/14:1(9Z)) + Coenzyme A
DG(22:0/18:3(9Z,12Z,15Z)/0:0) + Palmitoleyl-CoA => TG(22:0/18:3(9Z,12Z,15Z)/16:1(9Z)) + Coenzyme A
DG(22:0/18:3(9Z,12Z,15Z)/0:0) + cis-Vaccenoyl-CoA => TG(22:0/18:3(9Z,12Z,15Z)/18:1(11Z)) + Coenzyme A
DG(22:0/18:3(9Z,12Z,15Z)/0:0) + Oleoyl-CoA => TG(22:0/18:3(9Z,12Z,15Z)/18:1(9Z)) + Coenzyme A
DG(22:0/18:3(9Z,12Z,15Z)/0:0) + Gondoyl-CoA => TG(22:0/18:3(9Z,12Z,15Z)/20:1(11Z)) + Coenzyme A
DG(22:0/18:3(9Z,12Z,15Z)/0:0) + Meadoyl-CoA => TG(22:0/18:3(9Z,12Z,15Z)/20:3(5Z,8Z,11Z)) + Coenzyme A
DG(22:0/18:3(9Z,12Z,15Z)/0:0) + Erucoyl-CoA => TG(22:0/18:3(9Z,12Z,15Z)/22:1(13Z)) + Coenzyme A
DG(22:0/18:3(9Z,12Z,15Z)/0:0) + Nervonoyl-CoA => TG(22:0/18:3(9Z,12Z,15Z)/24:1(15Z)) + Coenzyme A
DG(22:0/18:3(9Z,12Z,15Z)/0:0) + Linoleoyl-CoA => TG(22:0/18:3(9Z,12Z,15Z)/18:2(9Z,12Z)) + Coenzyme A
DG(22:0/18:3(9Z,12Z,15Z)/0:0) + γ-Linolenoyl-CoA => TG(22:0/18:3(9Z,12Z,15Z)/18:3(6Z,9Z,12Z)) + Coenzyme A
DG(22:0/18:3(9Z,12Z,15Z)/0:0) + Arachidonyl-CoA => TG(22:0/18:3(9Z,12Z,15Z)/20:4(5Z,8Z,11Z,14Z)) + Coenzyme A
DG(22:0/18:3(9Z,12Z,15Z)/0:0) + Docosadienoyl-CoA => TG(22:0/18:3(9Z,12Z,15Z)/22:2(13Z,16Z)) + Coenzyme A
DG(22:0/18:3(9Z,12Z,15Z)/0:0) + Adrenoyl-CoA => TG(22:0/18:3(9Z,12Z,15Z)/22:4(7Z,10Z,13Z,16Z)) + Coenzyme A
DG(22:0/18:3(9Z,12Z,15Z)/0:0) + Osbondoyl-CoA => TG(22:0/18:3(9Z,12Z,15Z)/22:5(4Z,7Z,10Z,13Z,16Z)) + Coenzyme A
DG(22:0/18:3(9Z,12Z,15Z)/0:0) + α-Linolenoyl-CoA => TG(22:0/18:3(9Z,12Z,15Z)/18:3(9Z,12Z,15Z)) + Coenzyme A
DG(22:0/18:3(9Z,12Z,15Z)/0:0) + Stearidonoyl-CoA => TG(22:0/18:3(9Z,12Z,15Z)/18:4(6Z,9Z,12Z,15Z)) + Coenzyme A
DG(22:0/18:3(9Z,12Z,15Z)/0:0) + Eicosatetraenoyl-CoA => TG(22:0/18:3(9Z,12Z,15Z)/20:4(8Z,11Z,14Z,17Z)) + Coenzyme A
DG(22:0/18:3(9Z,12Z,15Z)/0:0) + Eicosapentaenoyl-CoA => TG(22:0/18:3(9Z,12Z,15Z)/20:5(5Z,8Z,11Z,14Z,17Z)) + Coenzyme A
DG(22:0/18:3(9Z,12Z,15Z)/0:0) + Clupanodonoyl-CoA => TG(22:0/18:3(9Z,12Z,15Z)/22:5(7Z,10Z,13Z,16Z,19Z)) + Coenzyme A
DG(22:0/18:3(9Z,12Z,15Z)/0:0) + Docosahexaenoyl-CoA => TG(22:0/18:3(9Z,12Z,15Z)/22:6(4Z,7Z,10Z,13Z,16Z,19Z)) + Coenzyme A
DG(22:0/18:4(6Z,9Z,12Z,15Z)/0:0) + Docosanoyl-CoA => TG(22:0/18:4(6Z,9Z,12Z,15Z)/22:0) + Coenzyme A
DG(22:0/18:4(6Z,9Z,12Z,15Z)/0:0) + Tetracosanoyl-CoA   => TG(22:0/18:4(6Z,9Z,12Z,15Z)/24:0) + Coenzyme A
DG(22:0/18:4(6Z,9Z,12Z,15Z)/0:0) + Myristoleoyl-CoA => TG(22:0/18:4(6Z,9Z,12Z,15Z)/14:1(9Z)) + Coenzyme A
DG(22:0/18:4(6Z,9Z,12Z,15Z)/0:0) + Palmitoleyl-CoA => TG(22:0/18:4(6Z,9Z,12Z,15Z)/16:1(9Z)) + Coenzyme A
DG(22:0/18:4(6Z,9Z,12Z,15Z)/0:0) + cis-Vaccenoyl-CoA => TG(22:0/18:4(6Z,9Z,12Z,15Z)/18:1(11Z)) + Coenzyme A
DG(22:0/18:4(6Z,9Z,12Z,15Z)/0:0) + Oleoyl-CoA => TG(22:0/18:4(6Z,9Z,12Z,15Z)/18:1(9Z)) + Coenzyme A
DG(22:0/18:4(6Z,9Z,12Z,15Z)/0:0) + Gondoyl-CoA => TG(22:0/18:4(6Z,9Z,12Z,15Z)/20:1(11Z)) + Coenzyme A
DG(22:0/18:4(6Z,9Z,12Z,15Z)/0:0) + Meadoyl-CoA => TG(22:0/18:4(6Z,9Z,12Z,15Z)/20:3(5Z,8Z,11Z)) + Coenzyme A
DG(22:0/18:4(6Z,9Z,12Z,15Z)/0:0) + Erucoyl-CoA => TG(22:0/18:4(6Z,9Z,12Z,15Z)/22:1(13Z)) + Coenzyme A
DG(22:0/18:4(6Z,9Z,12Z,15Z)/0:0) + Nervonoyl-CoA => TG(22:0/18:4(6Z,9Z,12Z,15Z)/24:1(15Z)) + Coenzyme A
DG(22:0/18:4(6Z,9Z,12Z,15Z)/0:0) + Linoleoyl-CoA => TG(22:0/18:4(6Z,9Z,12Z,15Z)/18:2(9Z,12Z)) + Coenzyme A
DG(22:0/18:4(6Z,9Z,12Z,15Z)/0:0) + γ-Linolenoyl-CoA => TG(22:0/18:4(6Z,9Z,12Z,15Z)/18:3(6Z,9Z,12Z)) + Coenzyme A
DG(22:0/18:4(6Z,9Z,12Z,15Z)/0:0) + Arachidonyl-CoA => TG(22:0/18:4(6Z,9Z,12Z,15Z)/20:4(5Z,8Z,11Z,14Z)) + Coenzyme A
DG(22:0/18:4(6Z,9Z,12Z,15Z)/0:0) + Docosadienoyl-CoA => TG(22:0/18:4(6Z,9Z,12Z,15Z)/22:2(13Z,16Z)) + Coenzyme A
DG(22:0/18:4(6Z,9Z,12Z,15Z)/0:0) + Adrenoyl-CoA => TG(22:0/18:4(6Z,9Z,12Z,15Z)/22:4(7Z,10Z,13Z,16Z)) + Coenzyme A
DG(22:0/18:4(6Z,9Z,12Z,15Z)/0:0) + Osbondoyl-CoA => TG(22:0/18:4(6Z,9Z,12Z,15Z)/22:5(4Z,7Z,10Z,13Z,16Z)) + Coenzyme A
DG(22:0/18:4(6Z,9Z,12Z,15Z)/0:0) + α-Linolenoyl-CoA => TG(22:0/18:4(6Z,9Z,12Z,15Z)/18:3(9Z,12Z,15Z)) + Coenzyme A
DG(22:0/18:4(6Z,9Z,12Z,15Z)/0:0) + Stearidonoyl-CoA => TG(22:0/18:4(6Z,9Z,12Z,15Z)/18:4(6Z,9Z,12Z,15Z)) + Coenzyme A
DG(22:0/18:4(6Z,9Z,12Z,15Z)/0:0) + Eicosatetraenoyl-CoA => TG(22:0/18:4(6Z,9Z,12Z,15Z)/20:4(8Z,11Z,14Z,17Z)) + Coenzyme A
DG(22:0/18:4(6Z,9Z,12Z,15Z)/0:0) + Eicosapentaenoyl-CoA => TG(22:0/18:4(6Z,9Z,12Z,15Z)/20:5(5Z,8Z,11Z,14Z,17Z)) + Coenzyme A
DG(22:0/18:4(6Z,9Z,12Z,15Z)/0:0) + Clupanodonoyl-CoA => TG(22:0/18:4(6Z,9Z,12Z,15Z)/22:5(7Z,10Z,13Z,16Z,19Z)) + Coenzyme A
DG(22:0/18:4(6Z,9Z,12Z,15Z)/0:0) + Docosahexaenoyl-CoA => TG(22:0/18:4(6Z,9Z,12Z,15Z)/22:6(4Z,7Z,10Z,13Z,16Z,19Z)) + Coenzyme A
DG(22:0/20:4(8Z,11Z,14Z,17Z)/0:0) + Docosanoyl-CoA => TG(22:0/20:4(8Z,11Z,14Z,17Z)/22:0) + Coenzyme A
DG(22:0/20:4(8Z,11Z,14Z,17Z)/0:0) + Tetracosanoyl-CoA   => TG(22:0/20:4(8Z,11Z,14Z,17Z)/24:0) + Coenzyme A
DG(22:0/20:4(8Z,11Z,14Z,17Z)/0:0) + Myristoleoyl-CoA => TG(22:0/20:4(8Z,11Z,14Z,17Z)/14:1(9Z)) + Coenzyme A
DG(22:0/20:4(8Z,11Z,14Z,17Z)/0:0) + Palmitoleyl-CoA => TG(22:0/20:4(8Z,11Z,14Z,17Z)/16:1(9Z)) + Coenzyme A
DG(22:0/20:4(8Z,11Z,14Z,17Z)/0:0) + cis-Vaccenoyl-CoA => TG(22:0/20:4(8Z,11Z,14Z,17Z)/18:1(11Z)) + Coenzyme A
DG(22:0/20:4(8Z,11Z,14Z,17Z)/0:0) + Oleoyl-CoA => TG(22:0/20:4(8Z,11Z,14Z,17Z)/18:1(9Z)) + Coenzyme A
DG(22:0/20:4(8Z,11Z,14Z,17Z)/0:0) + Gondoyl-CoA => TG(22:0/20:4(8Z,11Z,14Z,17Z)/20:1(11Z)) + Coenzyme A
DG(22:0/20:4(8Z,11Z,14Z,17Z)/0:0) + Meadoyl-CoA => TG(22:0/20:4(8Z,11Z,14Z,17Z)/20:3(5Z,8Z,11Z)) + Coenzyme A
DG(22:0/20:4(8Z,11Z,14Z,17Z)/0:0) + Erucoyl-CoA => TG(22:0/20:4(8Z,11Z,14Z,17Z)/22:1(13Z)) + Coenzyme A
DG(22:0/20:4(8Z,11Z,14Z,17Z)/0:0) + Nervonoyl-CoA => TG(22:0/20:4(8Z,11Z,14Z,17Z)/24:1(15Z)) + Coenzyme A
DG(22:0/20:4(8Z,11Z,14Z,17Z)/0:0) + Linoleoyl-CoA => TG(22:0/20:4(8Z,11Z,14Z,17Z)/18:2(9Z,12Z)) + Coenzyme A
DG(22:0/20:4(8Z,11Z,14Z,17Z)/0:0) + γ-Linolenoyl-CoA => TG(22:0/20:4(8Z,11Z,14Z,17Z)/18:3(6Z,9Z,12Z)) + Coenzyme A
DG(22:0/20:4(8Z,11Z,14Z,17Z)/0:0) + Arachidonyl-CoA => TG(22:0/20:4(8Z,11Z,14Z,17Z)/20:4(5Z,8Z,11Z,14Z)) + Coenzyme A
DG(22:0/20:4(8Z,11Z,14Z,17Z)/0:0) + Docosadienoyl-CoA => TG(22:0/20:4(8Z,11Z,14Z,17Z)/22:2(13Z,16Z)) + Coenzyme A
DG(22:0/20:4(8Z,11Z,14Z,17Z)/0:0) + Adrenoyl-CoA => TG(22:0/20:4(8Z,11Z,14Z,17Z)/22:4(7Z,10Z,13Z,16Z)) + Coenzyme A
DG(22:0/20:4(8Z,11Z,14Z,17Z)/0:0) + Osbondoyl-CoA => TG(22:0/20:4(8Z,11Z,14Z,17Z)/22:5(4Z,7Z,10Z,13Z,16Z)) + Coenzyme A
DG(22:0/20:4(8Z,11Z,14Z,17Z)/0:0) + α-Linolenoyl-CoA => TG(22:0/20:4(8Z,11Z,14Z,17Z)/18:3(9Z,12Z,15Z)) + Coenzyme A
DG(22:0/20:4(8Z,11Z,14Z,17Z)/0:0) + Stearidonoyl-CoA => TG(22:0/20:4(8Z,11Z,14Z,17Z)/18:4(6Z,9Z,12Z,15Z)) + Coenzyme A
DG(22:0/20:4(8Z,11Z,14Z,17Z)/0:0) + Eicosatetraenoyl-CoA => TG(22:0/20:4(8Z,11Z,14Z,17Z)/20:4(8Z,11Z,14Z,17Z)) + Coenzyme A
DG(22:0/20:4(8Z,11Z,14Z,17Z)/0:0) + Eicosapentaenoyl-CoA => TG(22:0/20:4(8Z,11Z,14Z,17Z)/20:5(5Z,8Z,11Z,14Z,17Z)) + Coenzyme A
DG(22:0/20:4(8Z,11Z,14Z,17Z)/0:0) + Clupanodonoyl-CoA => TG(22:0/20:4(8Z,11Z,14Z,17Z)/22:5(7Z,10Z,13Z,16Z,19Z)) + Coenzyme A
DG(22:0/20:4(8Z,11Z,14Z,17Z)/0:0) + Docosahexaenoyl-CoA => TG(22:0/20:4(8Z,11Z,14Z,17Z)/22:6(4Z,7Z,10Z,13Z,16Z,19Z)) + Coenzyme A
DG(22:0/20:5(5Z,8Z,11Z,14Z,17Z)/0:0) + Docosanoyl-CoA => TG(22:0/20:5(5Z,8Z,11Z,14Z,17Z)/22:0) + Coenzyme A
DG(22:0/20:5(5Z,8Z,11Z,14Z,17Z)/0:0) + Tetracosanoyl-CoA   => TG(22:0/20:5(5Z,8Z,11Z,14Z,17Z)/24:0) + Coenzyme A
DG(22:0/20:5(5Z,8Z,11Z,14Z,17Z)/0:0) + Myristoleoyl-CoA => TG(22:0/20:5(5Z,8Z,11Z,14Z,17Z)/14:1(9Z)) + Coenzyme A
DG(22:0/20:5(5Z,8Z,11Z,14Z,17Z)/0:0) + Palmitoleyl-CoA => TG(22:0/20:5(5Z,8Z,11Z,14Z,17Z)/16:1(9Z)) + Coenzyme A
DG(22:0/20:5(5Z,8Z,11Z,14Z,17Z)/0:0) + cis-Vaccenoyl-CoA => TG(22:0/20:5(5Z,8Z,11Z,14Z,17Z)/18:1(11Z)) + Coenzyme A
DG(22:0/20:5(5Z,8Z,11Z,14Z,17Z)/0:0) + Oleoyl-CoA => TG(22:0/20:5(5Z,8Z,11Z,14Z,17Z)/18:1(9Z)) + Coenzyme A
DG(22:0/20:5(5Z,8Z,11Z,14Z,17Z)/0:0) + Gondoyl-CoA => TG(22:0/20:5(5Z,8Z,11Z,14Z,17Z)/20:1(11Z)) + Coenzyme A
DG(22:0/20:5(5Z,8Z,11Z,14Z,17Z)/0:0) + Meadoyl-CoA => TG(22:0/20:5(5Z,8Z,11Z,14Z,17Z)/20:3(5Z,8Z,11Z)) + Coenzyme A
DG(22:0/20:5(5Z,8Z,11Z,14Z,17Z)/0:0) + Erucoyl-CoA => TG(22:0/20:5(5Z,8Z,11Z,14Z,17Z)/22:1(13Z)) + Coenzyme A
DG(22:0/20:5(5Z,8Z,11Z,14Z,17Z)/0:0) + Nervonoyl-CoA => TG(22:0/20:5(5Z,8Z,11Z,14Z,17Z)/24:1(15Z)) + Coenzyme A
DG(22:0/20:5(5Z,8Z,11Z,14Z,17Z)/0:0) + Linoleoyl-CoA => TG(22:0/20:5(5Z,8Z,11Z,14Z,17Z)/18:2(9Z,12Z)) + Coenzyme A
DG(22:0/20:5(5Z,8Z,11Z,14Z,17Z)/0:0) + γ-Linolenoyl-CoA => TG(22:0/20:5(5Z,8Z,11Z,14Z,17Z)/18:3(6Z,9Z,12Z)) + Coenzyme A
DG(22:0/20:5(5Z,8Z,11Z,14Z,17Z)/0:0) + Arachidonyl-CoA => TG(22:0/20:5(5Z,8Z,11Z,14Z,17Z)/20:4(5Z,8Z,11Z,14Z)) + Coenzyme A
DG(22:0/20:5(5Z,8Z,11Z,14Z,17Z)/0:0) + Docosadienoyl-CoA => TG(22:0/20:5(5Z,8Z,11Z,14Z,17Z)/22:2(13Z,16Z)) + Coenzyme A
DG(22:0/20:5(5Z,8Z,11Z,14Z,17Z)/0:0) + Adrenoyl-CoA => TG(22:0/20:5(5Z,8Z,11Z,14Z,17Z)/22:4(7Z,10Z,13Z,16Z)) + Coenzyme A
DG(22:0/20:5(5Z,8Z,11Z,14Z,17Z)/0:0) + Osbondoyl-CoA => TG(22:0/20:5(5Z,8Z,11Z,14Z,17Z)/22:5(4Z,7Z,10Z,13Z,16Z)) + Coenzyme A
DG(22:0/20:5(5Z,8Z,11Z,14Z,17Z)/0:0) + α-Linolenoyl-CoA => TG(22:0/20:5(5Z,8Z,11Z,14Z,17Z)/18:3(9Z,12Z,15Z)) + Coenzyme A
DG(22:0/20:5(5Z,8Z,11Z,14Z,17Z)/0:0) + Stearidonoyl-CoA => TG(22:0/20:5(5Z,8Z,11Z,14Z,17Z)/18:4(6Z,9Z,12Z,15Z)) + Coenzyme A
DG(22:0/20:5(5Z,8Z,11Z,14Z,17Z)/0:0) + Eicosatetraenoyl-CoA => TG(22:0/20:5(5Z,8Z,11Z,14Z,17Z)/20:4(8Z,11Z,14Z,17Z)) + Coenzyme A
DG(22:0/20:5(5Z,8Z,11Z,14Z,17Z)/0:0) + Eicosapentaenoyl-CoA => TG(22:0/20:5(5Z,8Z,11Z,14Z,17Z)/20:5(5Z,8Z,11Z,14Z,17Z)) + Coenzyme A
DG(22:0/20:5(5Z,8Z,11Z,14Z,17Z)/0:0) + Clupanodonoyl-CoA => TG(22:0/20:5(5Z,8Z,11Z,14Z,17Z)/22:5(7Z,10Z,13Z,16Z,19Z)) + Coenzyme A
DG(22:0/20:5(5Z,8Z,11Z,14Z,17Z)/0:0) + Docosahexaenoyl-CoA => TG(22:0/20:5(5Z,8Z,11Z,14Z,17Z)/22:6(4Z,7Z,10Z,13Z,16Z,19Z)) + Coenzyme A
DG(22:0/22:5(7Z,10Z,13Z,16Z,19Z)/0:0) + Docosanoyl-CoA => TG(22:0/22:5(7Z,10Z,13Z,16Z,19Z)/22:0) + Coenzyme A
DG(22:0/22:5(7Z,10Z,13Z,16Z,19Z)/0:0) + Tetracosanoyl-CoA   => TG(22:0/22:5(7Z,10Z,13Z,16Z,19Z)/24:0) + Coenzyme A
DG(22:0/22:5(7Z,10Z,13Z,16Z,19Z)/0:0) + Myristoleoyl-CoA => TG(22:0/22:5(7Z,10Z,13Z,16Z,19Z)/14:1(9Z)) + Coenzyme A
DG(22:0/22:5(7Z,10Z,13Z,16Z,19Z)/0:0) + Palmitoleyl-CoA => TG(22:0/22:5(7Z,10Z,13Z,16Z,19Z)/16:1(9Z)) + Coenzyme A
DG(22:0/22:5(7Z,10Z,13Z,16Z,19Z)/0:0) + cis-Vaccenoyl-CoA => TG(22:0/22:5(7Z,10Z,13Z,16Z,19Z)/18:1(11Z)) + Coenzyme A
DG(22:0/22:5(7Z,10Z,13Z,16Z,19Z)/0:0) + Oleoyl-CoA => TG(22:0/22:5(7Z,10Z,13Z,16Z,19Z)/18:1(9Z)) + Coenzyme A
DG(22:0/22:5(7Z,10Z,13Z,16Z,19Z)/0:0) + Gondoyl-CoA => TG(22:0/22:5(7Z,10Z,13Z,16Z,19Z)/20:1(11Z)) + Coenzyme A
DG(22:0/22:5(7Z,10Z,13Z,16Z,19Z)/0:0) + Meadoyl-CoA => TG(22:0/22:5(7Z,10Z,13Z,16Z,19Z)/20:3(5Z,8Z,11Z)) + Coenzyme A
DG(22:0/22:5(7Z,10Z,13Z,16Z,19Z)/0:0) + Erucoyl-CoA => TG(22:0/22:5(7Z,10Z,13Z,16Z,19Z)/22:1(13Z)) + Coenzyme A
DG(22:0/22:5(7Z,10Z,13Z,16Z,19Z)/0:0) + Nervonoyl-CoA => TG(22:0/22:5(7Z,10Z,13Z,16Z,19Z)/24:1(15Z)) + Coenzyme A
DG(22:0/22:5(7Z,10Z,13Z,16Z,19Z)/0:0) + Linoleoyl-CoA => TG(22:0/22:5(7Z,10Z,13Z,16Z,19Z)/18:2(9Z,12Z)) + Coenzyme A
DG(22:0/22:5(7Z,10Z,13Z,16Z,19Z)/0:0) + γ-Linolenoyl-CoA => TG(22:0/22:5(7Z,10Z,13Z,16Z,19Z)/18:3(6Z,9Z,12Z)) + Coenzyme A
DG(22:0/22:5(7Z,10Z,13Z,16Z,19Z)/0:0) + Arachidonyl-CoA => TG(22:0/22:5(7Z,10Z,13Z,16Z,19Z)/20:4(5Z,8Z,11Z,14Z)) + Coenzyme A
DG(22:0/22:5(7Z,10Z,13Z,16Z,19Z)/0:0) + Docosadienoyl-CoA => TG(22:0/22:5(7Z,10Z,13Z,16Z,19Z)/22:2(13Z,16Z)) + Coenzyme A
DG(22:0/22:5(7Z,10Z,13Z,16Z,19Z)/0:0) + Adrenoyl-CoA => TG(22:0/22:5(7Z,10Z,13Z,16Z,19Z)/22:4(7Z,10Z,13Z,16Z)) + Coenzyme A
DG(22:0/22:5(7Z,10Z,13Z,16Z,19Z)/0:0) + Osbondoyl-CoA => TG(22:0/22:5(7Z,10Z,13Z,16Z,19Z)/22:5(4Z,7Z,10Z,13Z,16Z)) + Coenzyme A
DG(22:0/22:5(7Z,10Z,13Z,16Z,19Z)/0:0) + α-Linolenoyl-CoA => TG(22:0/22:5(7Z,10Z,13Z,16Z,19Z)/18:3(9Z,12Z,15Z)) + Coenzyme A
DG(22:0/22:5(7Z,10Z,13Z,16Z,19Z)/0:0) + Stearidonoyl-CoA => TG(22:0/22:5(7Z,10Z,13Z,16Z,19Z)/18:4(6Z,9Z,12Z,15Z)) + Coenzyme A
DG(22:0/22:5(7Z,10Z,13Z,16Z,19Z)/0:0) + Eicosatetraenoyl-CoA => TG(22:0/22:5(7Z,10Z,13Z,16Z,19Z)/20:4(8Z,11Z,14Z,17Z)) + Coenzyme A
DG(22:0/22:5(7Z,10Z,13Z,16Z,19Z)/0:0) + Eicosapentaenoyl-CoA => TG(22:0/22:5(7Z,10Z,13Z,16Z,19Z)/20:5(5Z,8Z,11Z,14Z,17Z)) + Coenzyme A
DG(22:0/22:5(7Z,10Z,13Z,16Z,19Z)/0:0) + Clupanodonoyl-CoA => TG(22:0/22:5(7Z,10Z,13Z,16Z,19Z)/22:5(7Z,10Z,13Z,16Z,19Z)) + Coenzyme A
DG(22:0/22:5(7Z,10Z,13Z,16Z,19Z)/0:0) + Docosahexaenoyl-CoA => TG(22:0/22:5(7Z,10Z,13Z,16Z,19Z)/22:6(4Z,7Z,10Z,13Z,16Z,19Z)) + Coenzyme A
DG(22:0/22:6(4Z,7Z,10Z,13Z,16Z,19Z)/0:0) + Docosanoyl-CoA => TG(22:0/22:6(4Z,7Z,10Z,13Z,16Z,19Z)/22:0) + Coenzyme A
DG(22:0/22:6(4Z,7Z,10Z,13Z,16Z,19Z)/0:0) + Tetracosanoyl-CoA   => TG(22:0/22:6(4Z,7Z,10Z,13Z,16Z,19Z)/24:0) + Coenzyme A
DG(22:0/22:6(4Z,7Z,10Z,13Z,16Z,19Z)/0:0) + Myristoleoyl-CoA => TG(22:0/22:6(4Z,7Z,10Z,13Z,16Z,19Z)/14:1(9Z)) + Coenzyme A
DG(22:0/22:6(4Z,7Z,10Z,13Z,16Z,19Z)/0:0) + Palmitoleyl-CoA => TG(22:0/22:6(4Z,7Z,10Z,13Z,16Z,19Z)/16:1(9Z)) + Coenzyme A
DG(22:0/22:6(4Z,7Z,10Z,13Z,16Z,19Z)/0:0) + cis-Vaccenoyl-CoA => TG(22:0/22:6(4Z,7Z,10Z,13Z,16Z,19Z)/18:1(11Z)) + Coenzyme A
DG(22:0/22:6(4Z,7Z,10Z,13Z,16Z,19Z)/0:0) + Oleoyl-CoA => TG(22:0/22:6(4Z,7Z,10Z,13Z,16Z,19Z)/18:1(9Z)) + Coenzyme A
DG(22:0/22:6(4Z,7Z,10Z,13Z,16Z,19Z)/0:0) + Gondoyl-CoA => TG(22:0/22:6(4Z,7Z,10Z,13Z,16Z,19Z)/20:1(11Z)) + Coenzyme A
DG(22:0/22:6(4Z,7Z,10Z,13Z,16Z,19Z)/0:0) + Meadoyl-CoA => TG(22:0/22:6(4Z,7Z,10Z,13Z,16Z,19Z)/20:3(5Z,8Z,11Z)) + Coenzyme A
DG(22:0/22:6(4Z,7Z,10Z,13Z,16Z,19Z)/0:0) + Erucoyl-CoA => TG(22:0/22:6(4Z,7Z,10Z,13Z,16Z,19Z)/22:1(13Z)) + Coenzyme A
DG(22:0/22:6(4Z,7Z,10Z,13Z,16Z,19Z)/0:0) + Nervonoyl-CoA => TG(22:0/22:6(4Z,7Z,10Z,13Z,16Z,19Z)/24:1(15Z)) + Coenzyme A
DG(22:0/22:6(4Z,7Z,10Z,13Z,16Z,19Z)/0:0) + Linoleoyl-CoA => TG(22:0/22:6(4Z,7Z,10Z,13Z,16Z,19Z)/18:2(9Z,12Z)) + Coenzyme A
DG(22:0/22:6(4Z,7Z,10Z,13Z,16Z,19Z)/0:0) + γ-Linolenoyl-CoA => TG(22:0/22:6(4Z,7Z,10Z,13Z,16Z,19Z)/18:3(6Z,9Z,12Z)) + Coenzyme A
DG(22:0/22:6(4Z,7Z,10Z,13Z,16Z,19Z)/0:0) + Arachidonyl-CoA => TG(22:0/22:6(4Z,7Z,10Z,13Z,16Z,19Z)/20:4(5Z,8Z,11Z,14Z)) + Coenzyme A
DG(22:0/22:6(4Z,7Z,10Z,13Z,16Z,19Z)/0:0) + Docosadienoyl-CoA => TG(22:0/22:6(4Z,7Z,10Z,13Z,16Z,19Z)/22:2(13Z,16Z)) + Coenzyme A
DG(22:0/22:6(4Z,7Z,10Z,13Z,16Z,19Z)/0:0) + Adrenoyl-CoA => TG(22:0/22:6(4Z,7Z,10Z,13Z,16Z,19Z)/22:4(7Z,10Z,13Z,16Z)) + Coenzyme A
DG(22:0/22:6(4Z,7Z,10Z,13Z,16Z,19Z)/0:0) + Osbondoyl-CoA => TG(22:0/22:6(4Z,7Z,10Z,13Z,16Z,19Z)/22:5(4Z,7Z,10Z,13Z,16Z)) + Coenzyme A
DG(22:0/22:6(4Z,7Z,10Z,13Z,16Z,19Z)/0:0) + α-Linolenoyl-CoA => TG(22:0/22:6(4Z,7Z,10Z,13Z,16Z,19Z)/18:3(9Z,12Z,15Z)) + Coenzyme A
DG(22:0/22:6(4Z,7Z,10Z,13Z,16Z,19Z)/0:0) + Stearidonoyl-CoA => TG(22:0/22:6(4Z,7Z,10Z,13Z,16Z,19Z)/18:4(6Z,9Z,12Z,15Z)) + Coenzyme A
DG(22:0/22:6(4Z,7Z,10Z,13Z,16Z,19Z)/0:0) + Eicosatetraenoyl-CoA => TG(22:0/22:6(4Z,7Z,10Z,13Z,16Z,19Z)/20:4(8Z,11Z,14Z,17Z)) + Coenzyme A
DG(22:0/22:6(4Z,7Z,10Z,13Z,16Z,19Z)/0:0) + Eicosapentaenoyl-CoA => TG(22:0/22:6(4Z,7Z,10Z,13Z,16Z,19Z)/20:5(5Z,8Z,11Z,14Z,17Z)) + Coenzyme A
DG(22:0/22:6(4Z,7Z,10Z,13Z,16Z,19Z)/0:0) + Clupanodonoyl-CoA => TG(22:0/22:6(4Z,7Z,10Z,13Z,16Z,19Z)/22:5(7Z,10Z,13Z,16Z,19Z)) + Coenzyme A
DG(22:0/22:6(4Z,7Z,10Z,13Z,16Z,19Z)/0:0) + Docosahexaenoyl-CoA => TG(22:0/22:6(4Z,7Z,10Z,13Z,16Z,19Z)/22:6(4Z,7Z,10Z,13Z,16Z,19Z)) + Coenzyme A
DG(24:0/14:0/0:0) + Tetracosanoyl-CoA   => TG(24:0/14:0/24:0) + Coenzyme A
DG(24:0/14:0/0:0) + Myristoleoyl-CoA => TG(24:0/14:0/14:1(9Z)) + Coenzyme A
DG(24:0/14:0/0:0) + Palmitoleyl-CoA => TG(24:0/14:0/16:1(9Z)) + Coenzyme A
DG(24:0/14:0/0:0) + cis-Vaccenoyl-CoA => TG(24:0/14:0/18:1(11Z)) + Coenzyme A
DG(24:0/14:0/0:0) + Oleoyl-CoA => TG(24:0/14:0/18:1(9Z)) + Coenzyme A
DG(24:0/14:0/0:0) + Gondoyl-CoA => TG(24:0/14:0/20:1(11Z)) + Coenzyme A
DG(24:0/14:0/0:0) + Meadoyl-CoA => TG(24:0/14:0/20:3(5Z,8Z,11Z)) + Coenzyme A
DG(24:0/14:0/0:0) + Erucoyl-CoA => TG(24:0/14:0/22:1(13Z)) + Coenzyme A
DG(24:0/14:0/0:0) + Nervonoyl-CoA => TG(24:0/14:0/24:1(15Z)) + Coenzyme A
DG(24:0/14:0/0:0) + Linoleoyl-CoA => TG(24:0/14:0/18:2(9Z,12Z)) + Coenzyme A
DG(24:0/14:0/0:0) + γ-Linolenoyl-CoA => TG(24:0/14:0/18:3(6Z,9Z,12Z)) + Coenzyme A
DG(24:0/14:0/0:0) + Arachidonyl-CoA => TG(24:0/14:0/20:4(5Z,8Z,11Z,14Z)) + Coenzyme A
DG(24:0/14:0/0:0) + Docosadienoyl-CoA => TG(24:0/14:0/22:2(13Z,16Z)) + Coenzyme A
DG(24:0/14:0/0:0) + Adrenoyl-CoA => TG(24:0/14:0/22:4(7Z,10Z,13Z,16Z)) + Coenzyme A
DG(24:0/14:0/0:0) + Osbondoyl-CoA => TG(24:0/14:0/22:5(4Z,7Z,10Z,13Z,16Z)) + Coenzyme A
DG(24:0/14:0/0:0) + α-Linolenoyl-CoA => TG(24:0/14:0/18:3(9Z,12Z,15Z)) + Coenzyme A
DG(24:0/14:0/0:0) + Stearidonoyl-CoA => TG(24:0/14:0/18:4(6Z,9Z,12Z,15Z)) + Coenzyme A
DG(24:0/14:0/0:0) + Eicosatetraenoyl-CoA => TG(24:0/14:0/20:4(8Z,11Z,14Z,17Z)) + Coenzyme A
DG(24:0/14:0/0:0) + Eicosapentaenoyl-CoA => TG(24:0/14:0/20:5(5Z,8Z,11Z,14Z,17Z)) + Coenzyme A
DG(24:0/14:0/0:0) + Clupanodonoyl-CoA => TG(24:0/14:0/22:5(7Z,10Z,13Z,16Z,19Z)) + Coenzyme A
DG(24:0/14:0/0:0) + Docosahexaenoyl-CoA => TG(24:0/14:0/22:6(4Z,7Z,10Z,13Z,16Z,19Z)) + Coenzyme A
DG(24:0/15:0/0:0) + Tetracosanoyl-CoA   => TG(24:0/15:0/24:0) + Coenzyme A
DG(24:0/15:0/0:0) + Myristoleoyl-CoA => TG(24:0/15:0/14:1(9Z)) + Coenzyme A
DG(24:0/15:0/0:0) + Palmitoleyl-CoA => TG(24:0/15:0/16:1(9Z)) + Coenzyme A
DG(24:0/15:0/0:0) + cis-Vaccenoyl-CoA => TG(24:0/15:0/18:1(11Z)) + Coenzyme A
DG(24:0/15:0/0:0) + Oleoyl-CoA => TG(24:0/15:0/18:1(9Z)) + Coenzyme A
DG(24:0/15:0/0:0) + Gondoyl-CoA => TG(24:0/15:0/20:1(11Z)) + Coenzyme A
DG(24:0/15:0/0:0) + Meadoyl-CoA => TG(24:0/15:0/20:3(5Z,8Z,11Z)) + Coenzyme A